N-glycan degradation in Pseudomonas aeruginosa MRW44 1
Subsystem of AGORA2 Pseudomonas aeruginosa MRW44 1, a genome-scale metabolic model of Pseudomonas aeruginosa MRW44 1, version 2.01. It holds 5 reactions and 4 genes.
Reactions are grouped by the subsystem they have in other AGORA2 strains.

1. CMP-N-acetylneuraminate:alpha-N-acetylneuraminyl-2,3-beta-D-galactoside alpha-2,8-N-acetylneuraminyltransferase (ANANBGANANT)
   CMP-N-acetyl-beta-neuraminate(2-) + alpha-N-acetylneuraminosyl-(2->3)-beta-D-galactosyl-(1->4)-beta-D-glucosylceramide(1-) <-> CMP + GD3 + proton  (cytoplasm)
   Genes: A542_RS0122295

2. CMP-N-acetylneuraminate:alpha-N-acetylneuraminyl-2,3-beta-D-galactoside alpha-2,8-N-acetylneuraminyltransferase (ANANGAANT)
   alpha-N-Acetylneuraminyl-2,3-beta-D-galactosyl-R + CMP-N-acetyl-beta-neuraminate(2-) <-> alpha-N-Acetylneuraminyl-2,8-alpha-N-acetylneuraminyl-2,3-beta-D- galactosyl-R + CMP + proton  (cytoplasm)
   Genes: A542_RS0122295

3. Acylneuraminyl hydrolase (ANH)
   N-acetylneuraminate + GT1b <-> GQ1 + Water  (cytoplasm)
   Genes: WP_003113557.1

4. Acylneuraminyl hydrolase (ANMNLH)
   N-acetylneuraminate + D-galactosyl-N-acylsphingosine + proton <-> N-Acetylneuraminyl-Galactosylceramide + Water  (cytoplasm)
   Genes: WP_003113557.1

5. UDP-alpha-D-galactose:D-galactosyl-(1->4)-beta-D-glucosyl-R 3-beta-galactosyltransferase (GALGGT)
   D-Galactosyl-1,4-beta-D-glucosyl-R + UDP-D-galactose(2-) <-> D-Galactosyl-1,3-beta-D-galactosyl-1,4-beta-D-glucosyl-R + proton + UDP  (cytoplasm)
   Genes: A542_RS0110760 or WP_003113865.1